One subsystem of AGORA 1.03 Vibrio furnissii NCTC 11218, a genome-scale metabolic model of Vibrio furnissii NCTC 11218: 21 reactions and 20 genes.

1. L-aspartate oxidase, EC 1.4.3.16, 1.4.3.2
   L-aspartate(1-) + H2O + O2 → Hydrogen peroxide + Ammonium + Oxaloacetate  (cytosol)
   Genes: g.3645.peg.4445

2. L-aspartate oxidase, EC 1.5.99
   L-aspartate(1-) + Fumarate → H+ + Iminoaspartate + Succinate  (cytosol)

3. quinolinate synthase, EC 2.5.1.72
   Dihydroxyacetone phosphate + Iminoaspartate → 2 H2O + phosphate + quinolinate(2-)  (cytosol)
   Genes: 903510.3.peg.2260

4. Nicotinate-Nucleotide Diphosphorylase (Carboxylating), EC 2.4.2.19
   2 H+ + 5-Phospho-alpha-D-ribose 1-diphosphate + quinolinate(2-) → CO2 + Nicotinate D-ribonucleotide + Diphosphate  (cytosol)
   Genes: 903510.3.peg.832

5. Nicotinate-Nucleotide Adenylyltransferase, EC 2.7.7.1, 2.7.7.18
   ATP + H+ + Nicotinate D-ribonucleotide → Deamino-NAD+ + Diphosphate  (cytosol)
   Genes: 903510.3.peg.3555

6. NAD synthase (nh3), EC 6.3.1.5, 6.3.5.1
   ATP + Deamino-NAD+ + Ammonium → AMP + H+ + NAD+ + Diphosphate  (cytosol)
   Genes: 903510.3.peg.3556

7. NAD Synthase (Glutamine-Hydrolysing), EC 6.3.5.1
   ATP + Deamino-NAD+ + L-glutamine + H2O → AMP + L-glutamate(1-) + H+ + NAD+ + Diphosphate  (cytosol)

8. Nicotinate-nucleotide dimethylbenzimidazole phosphoribosyltransferase, EC 2.4.2.21
   5,6-Dimethylbenzimidazole + Nicotinate D-ribonucleotide → N1-(5-Phospho-alpha-D-ribosyl)-5,6-dimethylbenzimidazole + H+ + Nicotinate  (cytosol)
   Genes: g.3645.peg.1046

9. NAPRTase, EC 2.4.2.11
   H+ + Nicotinate + 5-Phospho-alpha-D-ribose 1-diphosphate → Nicotinate D-ribonucleotide + Diphosphate  (cytosol)
   Genes: g.3645.peg.3234

10. Nicotinate D-Ribonucleotide Phosphohydrolase, EC 3.1.3.-, 3.1.3.5
   H2O + Nicotinate D-ribonucleotide → Nicotinate D-ribonucleoside + phosphate  (cytosol)
   Genes: g.3645.peg.223 or g.3645.peg.2896

11. nucleotide phosphatase, EC 2.4.2.1
   H+ + Nicotinate + alpha-D-Ribose 1-phosphate ⇌ Nicotinate D-ribonucleoside + phosphate  (cytosol)
   Genes: g.3645.peg.1732 or g.3645.peg.3659

12. L-aspartate oxidase, EC 1.4.3.16
   L-aspartate(1-) + O2 → Hydrogen peroxide + H+ + Iminoaspartate  (cytosol)
   Genes: g.3645.peg.4445

13. L-aspartate oxidase
   L-aspartate(1-) + FMN → Reduced FMN + H+ + Iminoaspartate  (cytosol)
   Genes: 903510.3.peg.788

14. NAD Kinase, EC 2.7.1.23
   ATP + NAD+ → ADP + H+ + NADP+  (cytosol)
   Genes: g.3645.peg.1790

15. NAD kinase (dTTP), EC 2.7.1.23
   dTTP + NAD+ → dTDP + H+ + NADP+  (cytosol)
   Genes: g.3645.peg.1790

16. nicotinamide-nucleotide adenylyltransferase, EC 2.7.7.1, 2.7.7.18
   ATP + H+ + NMN → NAD+ + Diphosphate  (cytosol)
   Genes: g.3645.peg.2228

17. NMN phosphatase
   ADP + H+ + NMN → ATP + N-Ribosylnicotinamide  (cytosol)
   Genes: g.3645.peg.4027

18. Purine-Nucleoside Phosphorylase, EC 2.4.2, 2.4.2.1
   phosphate + N-Ribosylnicotinamide ⇌ H+ + Nicotinamide + alpha-D-Ribose 1-phosphate  (cytosol)
   Genes: g.3645.peg.1732 or g.3645.peg.3659

19. nicotinamidase, EC 3.5.1.19
   H2O + Nicotinamide → Nicotinate + Ammonium  (cytosol)
   Genes: g.3645.peg.2727

20. NAD(P) transhydrogenase (B-specific)
   NAD+ + NADPH ⇌ NADH + NADP+  (cytosol)
   Genes: g.3645.peg.3595 or (g.3645.peg.2350 or g.3645.peg.2229) or g.3645.peg.2022

21. NAD(P) transhydrogenase, EC 1.6.1.1
   2 H+ [extracellular space] + NADH [cytosol] + NADP+ [cytosol] → 2 H+ [cytosol] + NAD+ [cytosol] + NADPH [cytosol]
   Genes: ((g.3645.peg.2229 or g.3645.peg.2350) and g.3645.peg.2022) or g.3645.peg.3595

Genes: g.3645.peg.4445, 903510.3.peg.788, g.3645.peg.1790, 903510.3.peg.3556, g.3645.peg.3234, g.3645.peg.2228, g.3645.peg.4027, g.3645.peg.2727, 903510.3.peg.3555, g.3645.peg.1046, 903510.3.peg.832, g.3645.peg.1732, g.3645.peg.3659, g.3645.peg.223, g.3645.peg.2896, 903510.3.peg.2260, g.3645.peg.3595, g.3645.peg.2350, g.3645.peg.2229, g.3645.peg.2022

Subsystem: NAD metabolism